The Consensus Genome-Scale Metabolic Model of Yeast (vttresearch/Comp2GPR): Lysine metabolism
Organism: Saccharomyces cerevisiae S288C
10 reactions and 15 genes.

1. 2-aminoadipate transaminase, EC 2.6.1.39, 2.6.1.57, 2.6.1.7
   2-oxoadipic acid + L-glutamate <=> 2-oxoglutarate + L-2-aminoadipate  (cytoplasm)
   Genes: ARO8 or ARO9 or BNA3
   Evidence: PMID 10714900, 19342587
   KEGG R01939; MetaNetX MNXR95160

2. L-aminoadipate-semialdehyde dehydrogenase (NADPH), EC 1.2.1.31, 1.2.1.95, 2.7.8.7
   ATP + H+ + L-2-aminoadipate + NADPH => AMP + diphosphate + L-allysine + NADP(+)  (cytoplasm)
   Genes: LYS2
   Evidence: PMID 3928261
   MetaNetX MNXR95156

3. saccharopine dehydrogenase (NADP, L-glutamate forming), EC 1.5.1.10
   H+ + L-allysine + L-glutamate + NADPH => H2O + L-saccharopine + NADP(+)  (cytoplasm)
   Genes: LYS9
   Evidence: PMID 3123231
   KEGG R02315; MetaNetX MNXR104236

4. saccharopine dehydrogenase (NAD, L-lysine forming), EC 1.5.1.7
   H2O + L-saccharopine + NAD => 2-oxoglutarate + H+ + L-lysine + NADH  (cytoplasm)
   Genes: LYS1
   Evidence: PMID 3928261
   KEGG R00715; MetaNetX MNXR104237

5. 2-methylcitrate dehydratase, EC 4.2.1.36
   homocitrate <=> but-1-ene-1,2,4-tricarboxylic acid + H2O  (mitochondrion)
   Genes: LYS4
   Evidence: PMID 5908136
   KEGG R03444; MetaNetX MNXR141287
   Note: MetaNetX ID curated (PR #220)

6. homoacontinate hydratase, EC 4.2.1.36
   but-1-ene-1,2,4-tricarboxylic acid + H2O <=> homoisocitrate  (mitochondrion)
   Genes: LYS4
   Evidence: PMID 2507177
   KEGG R04371; MetaNetX MNXR100552

7. homoisocitrate dehydrogenase, EC 1.1.1.87
   homoisocitrate + NAD => 2-oxoadipic acid + CO2 + NADH  (mitochondrion)
   Genes: LYS12 and IDH2 and IDH1
   Evidence: PMID 10714900
   KEGG R01934; MetaNetX MNXR107239
   Note: model.S(606,430) curated (PR #222)

8. Cytochrome c lysine N-methyltransferase 1 (EC 2.1.1.59)
   S-adenosyl-L-methionine + [cytochrome c]-L-lysine <=> H+ + S-adenosyl-L-homocysteine + [cytochrome c]-N6-methyl-L-lysine  (cytoplasm)
   Genes: CTM1
   KEGG R03875; MetaNetX MNXR108494
   Note: added after new annotation (PR #142)

9. S-Adenosyl-L-methionine:histone-L-lysine N6-methyltransferase, EC 2.1.1.43
   S-adenosyl-L-methionine + L-lysine-[histone] <=> H+ + S-adenosyl-L-homocysteine + N6-methyl-L-lysine-[histone]  (nucleus)
   Genes: SET1 or DOT1 or SET2
   KEGG R03938; MetaNetX MNXR108541
   Note: added after new annotation (PR #142)

10. citrate hydroxymutase, EC 4.2.1.-
   citrate <=> isocitrate  (mitochondrion)
   Genes: ACO2
   KEGG R01324; MetaNetX MNXR95384
   Note: added after new annotation (PR #142)

Genes: ARO8, ARO9, BNA3, LYS4, LYS12, IDH2, IDH1, LYS2, LYS1, LYS9, CTM1, SET1, DOT1, SET2, ACO2